TETRAHYDROBIOPTERIN METABOLISM in Delftia acidovorans
Subsystem of Delftia acidovorans SPH-1 (cgj-tang/MAMBO_MCMC_run), a genome-scale metabolic model of Delftia acidovorans. It holds 3 reactions and 2 genes.
The model file names no subsystems; reactions are grouped by the subsystem or pathway that their identifiers have in BiGG, VMH, KEGG or MetaCyc, so a group may be only a fragment of its pathway.

1. GTP 7,8-8,9-dihydrolase Folate biosynthesis EC:3.5.4.16 (r0120)
   GTP + H2O → Formamidopyrimidine nucleoside triphosphate  (cytosol)
   Genes: g.1274.peg.5260 or g.1274.peg.2277

2. 2-Amino-4-hydroxy-6-(erythro-1,2,3-trihydroxypropyl) dihydropteridine triphosphate 7,8-8,9-dihydrolase Folate biosynthesis EC:3.5.4.16 (r0708)
   7,8-dihydroneopterin 3'-triphosphate(4-) + H2O → 2,5-Diamino-6-(5-triphosphoryl-3,4-trihydroxy-2-oxopentyl)- amino-4-oxopyrimidine  (cytosol)
   Genes: g.1274.peg.5260 or g.1274.peg.2277

3. GTP 7,8-8,9-dihydrolase Folate biosynthesis EC:3.5.4.16 (r0777)
   2,5-Diaminopyrimidine nucleoside triphosphate → 2,5-Diamino-6-(5-triphosphoryl-3,4-trihydroxy-2-oxopentyl)- amino-4-oxopyrimidine  (cytosol)
   Genes: g.1274.peg.5260 or g.1274.peg.2277

Genes: g.1274.peg.5260, g.1274.peg.2277